One subsystem of AGORA2 Cutibacterium acnes HL063PA1, a genome-scale metabolic model of Cutibacterium acnes HL063PA1, version 2.01: 160 reactions and 69 genes (part 1 of 2).

reaction | equation | compartment | EC | gene rule | PMID
2-Acyl-1-(1-alkenyl)-sn-glycero-3-phosphate hydrolase | 2-Acyl-1-(1-Alkenyl)-Sn-Glycero-3-Phosphate + H2O <=> 1-Alkenyl-2-acylglycerol + 2 H+ + phosphate | cytosol | - | WP_032497236.1 | -
CDPcholine:1-alkenyl-2-acylglycerol cholinephosphotransferase | 1-Alkenyl-2-acylglycerol + CDPcholine <=> Choline plasmalogen + CMP + H+ | cytosol | - | WP_002518761.1 | -
1-tetradecanoyl-sn-glycerol 3-phosphate O-acyltransferase (n-C12:0) | 1-acyl-sn-glycerol 3-phosphate(2-) + Dodecanoyl-ACP (n-C12:0ACP) => acyl carrier protein + 1,2-didodecanoyl-sn-glycerol 3-phosphate | cytosol | 2.3.1.51 | HMPREF9611_RS03940 or WP_002515343.1 or HMPREF9611_RS00955 or WP_002516470.1 or HMPREF9611_RS09700 or WP_002516511.1 or WP_002515236.1 | -
2-methylbutanoyl-CoA[acyl-carrier-protein] transferase | 2-methylbutanoyl-CoA(4-) + acyl carrier protein <=> 2-methylbutanoyl-ACP,2-methylbutyryl-ACP + CoA | cytosol | 2.3.1.180 | HMPREF9611_RS02775 | -
14-methyl-hexa-decanoyl-ACP[acyl-carrier-protein] transferase | 14-methyl-hexa-decanoyl-ACP + CoA <=> acyl carrier protein + fa12coa,Anteiso-C17:0 CoA Anteisoheptadecanoyl-CoA | cytosol | 2.3.1.180 | HMPREF9611_RS02775 | -
12-methyl-tetra-decanoyl-ACP[acyl-carrier-protein] transferase | 12-methyl-tetra-decanoyl-ACP + CoA <=> acyl carrier protein + fa4coa,Anteiso-C15:0 CoA Anteisopentadecanoyl-CoA | cytosol | 2.3.1.180 | HMPREF9611_RS02775 | -
2-methylpropionyl-CoA[acyl-carrier-protein] transferase | acyl carrier protein + isobutyryl-CoA(4-) <=> 2-methylpropionyl-ACP,isobutyryl-ACP + CoA | cytosol | 2.3.1.180 | HMPREF9611_RS02775 | -
14-methyl-pentadecanoyl-ACP[acyl-carrier-protein] transferase | 14-methyl-pentadecanoyl-ACP + CoA <=> acyl carrier protein + fa6coa,Iso-C16:0 CoA Isohexadecanoyl-CoA | cytosol | 2.3.1.180 | HMPREF9611_RS02775 | -
15-methyl-hexa-decanoyl-ACP[acyl-carrier-protein] transferase | 15-methyl-hexa-decanoyl-ACP + CoA <=> acyl carrier protein + fa11coa, Iso-C17:0 CoA Isoheptadecanoyl-CoA | cytosol | 2.3.1.180 | HMPREF9611_RS02775 | -
13-methyl-tetra-decanoyl-ACP[acyl-carrier-protein] transferase | 13-methyl-tetra-decanoyl-ACP + CoA <=> acyl carrier protein + fa3coa,Iso-C15:0 CoA Isopentadecanoyl-CoA | cytosol | 2.3.1.180 | HMPREF9611_RS02775 | -
12-methyl-tridecanoyl-ACP[acyl-carrier-protein] transferase | 12-methyl-tridecanoyl-ACP + CoA <=> acyl carrier protein + fa1coa,Iso-C14:0 CoA Isotetradecanoyl-CoA | cytosol | 2.3.1.180 | HMPREF9611_RS02775 | -
3-methylbutanoyl-CoA[acyl-carrier-protein] transferase | acyl carrier protein + Isovaleryl-CoA <=> 3-methylbutanoyl-ACP,isovaleryl-ACP + CoA | cytosol | 2.3.1.180 | HMPREF9611_RS02775 | -
hexadecanoyl-ACP[acyl-carrier-protein] transferase | CoA + Palmitoyl-ACP (n-C16:0ACP) <=> acyl carrier protein + Palmitoyl-CoA (n-C16:0CoA) | cytosol | 2.3.1.180 | HMPREF9611_RS02775 | -
stearyl-ACP[acyl-carrier-protein] transferase | CoA + Octadecanoyl-ACP (n-C18:0ACP) <=> acyl carrier protein + Stearoyl-CoA (n-C18:0CoA) | cytosol | 2.3.1.180 | HMPREF9611_RS02775 | -
tetradecanoyl-ACP[acyl-carrier-protein] transferase | CoA + Myristoyl-ACP (n-C14:0ACP) <=> acyl carrier protein + Tetradecanoyl-CoA (n-C14:0CoA) | cytosol | 2.3.1.180 | HMPREF9611_RS02775 | -
myristoyl-1-acylglycerol-3-phosphate O-acyltransferase | 1-tetradecanoyl-sn-glycerol 3-phosphate + Tetradecanoyl-CoA (n-C14:0CoA) => CoA + 1,2-ditetradecanoyl-sn-glycerol 3-phosphate | cytosol | 2.3.1.51 | HMPREF9611_RS00955 or WP_002516470.1 or WP_002515236.1 or WP_002516511.1 or HMPREF9611_RS09700 or HMPREF9611_RS03940 or WP_002515343.1 | -
CDP-diacylglycerol synthetase (n-C14:0) | CTP + H+ + 1,2-ditetradecanoyl-sn-glycerol 3-phosphate => CDP-1,2-ditetradecanoylglycerol + Diphosphate | cytosol | 2.7.7.41 | HMPREF9611_RS05250 or WP_002516978.1 | -
Phosphatidylglycerol synthase (n-C14:0) | CDP-1,2-ditetradecanoylglycerol + Glycerol 3-phosphate => CMP + H+ + Phosphatidylglycerophosphate (ditetradecanoyl, n-C14:0) | cytosol | 2.7.8.5 | WP_002513638.1 or WP_002518986.1 or HMPREF9611_RS02300 or WP_002515483.1 or HMPREF9611_RS02305 or HMPREF9611_RS02670 | -
stearoyl-1-acylglycerol-3-phosphate O-acyltransferase | 1-octadecanoyl-sn-glycerol 3-phosphate + Stearoyl-CoA (n-C18:0CoA) => CoA + 1,2-dioctadecanoyl-sn-glycerol 3-phosphate | cytosol | 2.3.1.51 | HMPREF9611_RS00955 or WP_002516511.1 or WP_002515236.1 or HMPREF9611_RS09700 or WP_002516470.1 or HMPREF9611_RS03940 or WP_002515343.1 | -
CDP-diacylglycerol synthetase (n-C18:0) | CTP + H+ + 1,2-dioctadecanoyl-sn-glycerol 3-phosphate => CDP-1,2-dioctadecanoylglycerol + Diphosphate | cytosol | 2.7.7.41 | HMPREF9611_RS05250 or WP_002516978.1 | -
Phosphatidylglycerol synthase (n-C18:0) | CDP-1,2-dioctadecanoylglycerol + Glycerol 3-phosphate => CMP + H+ + Phosphatidylglycerophosphate (dioctadecanoyl, n-C18:0) | cytosol | 2.7.8.5 | HMPREF9611_RS02300 or WP_002518986.1 or WP_002513638.1 or WP_002515483.1 or HMPREF9611_RS02670 or HMPREF9611_RS02305 | -
phosphatidylglycerol phosphate phosphatase (n-C18:0) | H2O + Phosphatidylglycerophosphate (dioctadecanoyl, n-C18:0) => Phosphatidylglycerol (dioctadecanoyl, n-C18:0) + phosphate | cytosol | 3.1.3.27 | - | -
stearoyl-cardiolipin synthase | 2 Phosphatidylglycerol (dioctadecanoyl, n-C18:0) <=> cardiolipin (tetraoctadecanoyl, n-C18:0) + Glycerol | cytosol | 2.7.8.- | HMPREF9611_RS00530 or WP_002516052.1 or HMPREF9611_RS00535 | -
myristoyl-cardiolipin synthase | 2 Phosphatidylglycerol (ditetradecanoyl, n-C14:0) <=> cardiolipin (tetratetradecanoyl, n-C14:0) + Glycerol | cytosol | 2.7.8.- | WP_002516052.1 or HMPREF9611_RS00535 or HMPREF9611_RS00530 | -
palmitoyl-cardiolipin synthase | 2 Phosphatidylglycerol (dihexadecanoyl, n-C16:0) <=> cardiolipin (tetrahexadecanoyl, n-C16:0) + Glycerol | cytosol | 2.7.8.- | HMPREF9611_RS00535 or WP_002516052.1 or HMPREF9611_RS00530 | -
anteisopentadecanoyl-cardiolipin synthase | 2 Phosphatidylglycerol (12-methyl-tetradecanoyl, anteiso-C15) <=> cardiolipin (12-methyl-tetradecanoyl, anteiso-C15) + Glycerol | cytosol | 2.7.8.- | HMPREF9611_RS00530 or HMPREF9611_RS00535 or WP_002516052.1 | -
anteisoheptadecanoyl-cardiolipin synthase | 2 Phosphatidylglycerol (14-methyl-hexadecanoyl, anteiso-C17) <=> cardiolipin (14-methyl-hexadecanoyl, anteiso-C17) + Glycerol | cytosol | 2.7.8.- | HMPREF9611_RS00535 or WP_002516052.1 or HMPREF9611_RS00530 | -
isotetradecanoyl-cardiolipin synthase | 2 Phosphatidylglycerol (12-methyltridecanoyl, iso-C14) <=> cardiolipin (12-methyl-tridecanoyl, iso-C14) + Glycerol | cytosol | 2.7.8.- | HMPREF9611_RS00535 or WP_002516052.1 or HMPREF9611_RS00530 | -
isopentadecanoyl-cardiolipin synthase | 2 Phosphatidylglycerol (13-methyltetradecanoyl, iso-C15) <=> cardiolipin (13-methyl-tetradecanoyl, iso-C15) + Glycerol | cytosol | 2.7.8.- | HMPREF9611_RS00535 or WP_002516052.1 or HMPREF9611_RS00530 | -
isohexadecanoyl-cardiolipin synthase | 2 Phosphatidylglycerol (14-methylpentadecanoyl, iso-C16) <=> cardiolipin (14-methyl-pentadecanoyl, iso-C16) + Glycerol | cytosol | 2.7.8.- | HMPREF9611_RS00530 or WP_002516052.1 or HMPREF9611_RS00535 | -
isoheptadecanoyl-cardiolipin synthase | 2 Phosphatidylglycerol (15-methyl-hexadecanoyl, iso-C17) <=> cardiolipin (15-methyl-hexadecanoyl, iso-C17) + Glycerol | cytosol | 2.7.8.- | HMPREF9611_RS00530 or WP_002516052.1 or HMPREF9611_RS00535 | -
Glycerol Kinase | ATP + Glycerol => ADP + Glycerol 3-phosphate + H+ | cytosol | 2.7.1.30 | HMPREF9611_RS09210 or WP_002515920.1 | -
glycerol-3-phosphate acyltransferase (C18:0) | Glycerol 3-phosphate + Octadecanoyl-ACP (n-C18:0ACP) => 1-octadecanoyl-sn-glycerol 3-phosphate + acyl carrier protein | cytosol | 2.3.1.15 | - | -
1-octadecanoyl-sn-glycerol 3-phosphate O-acyltransferase (n-C18:0) | 1-octadecanoyl-sn-glycerol 3-phosphate + Octadecanoyl-ACP (n-C18:0ACP) => acyl carrier protein + 1,2-dioctadecanoyl-sn-glycerol 3-phosphate | cytosol | 2.3.1.51 | WP_002515343.1 or HMPREF9611_RS03940 or WP_002516511.1 or HMPREF9611_RS09700 or WP_002515236.1 or WP_002516470.1 or HMPREF9611_RS00955 | -
Phosphatidate phosphatase (n-C18:0) | H2O + 1,2-dioctadecanoyl-sn-glycerol 3-phosphate => 1,2-Diacyl-sn-glycerol (dioctadecanoyl, n-C18:0) + phosphate | cytosol | 3.1.3.4 | - | -
diacylglycerol kinase (n-C18:0) | 1,2-Diacyl-sn-glycerol (dioctadecanoyl, n-C18:0) + ATP => ADP + H+ + 1,2-dioctadecanoyl-sn-glycerol 3-phosphate | cytosol | 2.7.1.107 | WP_002516137.1 or WP_002534363.1 | -
Lysophospholipase L1 (2-acylglycerophosphotidate, n-C18:0) | 1-octadecanoyl-sn-glycerol 3-phosphate + H2O => Glycerol 3-phosphate + H+ + octadecanoate (n-C18:0) | cytosol | 3.1.1.5 | (HMPREF9611_RS04555 or WP_002515422.1 or WP_073842121.1 or WP_002518388.1 or HMPREF9611_RS04560 or HMPREF9611_RS06160) or (HMPREF9611_RS05725 or HMPREF9611_RS10270 or HMPREF9611_RS05720 or HMPREF9611_RS10275) | -
anteisoheptadecanoyl-glycerol-3-phosphate O-acyltransferase | fa12coa,Anteiso-C17:0 CoA Anteisoheptadecanoyl-CoA + Glycerol 3-phosphate => 1-anteisoheptadecanoyl-sn-glycerol 3-phosphate (14-methyl-hexadecanoyl, anteiso-C17) + CoA | cytosol | 2.3.1.15 | - | -
anteisoheptadecanoyl-1-acylglycerol-3-phosphate O-acyltransferase | 1-anteisoheptadecanoyl-sn-glycerol 3-phosphate (14-methyl-hexadecanoyl, anteiso-C17) + fa12coa,Anteiso-C17:0 CoA Anteisoheptadecanoyl-CoA => CoA + 1,2-dianteisoheptadecanoyl-sn-glycerol 3-phosphate (14-methyl-hexadecanoyl, anteiso-C17) | cytosol | 2.3.1.51 | HMPREF9611_RS00955 or WP_002516511.1 or WP_002515236.1 or HMPREF9611_RS09700 or WP_002516470.1 or HMPREF9611_RS03940 or WP_002515343.1 | -
anteisoheptadecanoyl-phosphatidate cytidylyltransferase | CTP + H+ + 1,2-dianteisoheptadecanoyl-sn-glycerol 3-phosphate (14-methyl-hexadecanoyl, anteiso-C17) => CDP-1,2-dianteisoheptadecanoylglycerol (14-methyl-hexadecanoyl, anteiso-C17) + Diphosphate | cytosol | 2.7.7.41 | HMPREF9611_RS05250 or WP_002516978.1 | -
anteisoheptadecanoyl-CDPdiacylglycerolsn-glycerol-3-phosphate 3-phosphatidyltransferase | CDP-1,2-dianteisoheptadecanoylglycerol (14-methyl-hexadecanoyl, anteiso-C17) + Glycerol 3-phosphate => CMP + H+ + Phosphatidylglycerophosphate (14-methyl-hexadecanoyl, anteiso-C17) | cytosol | 2.7.8.5 | HMPREF9611_RS02300 or WP_002518986.1 or WP_002513638.1 or WP_002515483.1 or HMPREF9611_RS02305 or HMPREF9611_RS02670 | -
anteisoheptadecanoyl-Phosphatidylglycerophosphate phosphohydrolase | H2O + Phosphatidylglycerophosphate (14-methyl-hexadecanoyl, anteiso-C17) => Phosphatidylglycerol (14-methyl-hexadecanoyl, anteiso-C17) + phosphate | cytosol | 3.1.3.27 | - | -
anteisoheptadecanoyl-CDPdiacylglycerol-serine O-phosphatidyltransferase | CDP-1,2-dianteisoheptadecanoylglycerol (14-methyl-hexadecanoyl, anteiso-C17) + L-serine => CMP + H+ + Phosphatidylserine (14-methyl-hexadecanoyl, anteiso-C17) | cytosol | 2.7.8.8 | - | -
anteisoheptadecanoyl-phosphatidylserine decarboxylase | H+ + Phosphatidylserine (14-methyl-hexadecanoyl, anteiso-C17) => CO2 + Phosphatidylethanolamine (14-methyl-hexadecanoyl, anteiso-C17) | cytosol | 4.1.1.65 | - | -
anteisoheptadecanoyl-phosphatidic acid phosphatase | H2O + 1,2-dianteisoheptadecanoyl-sn-glycerol 3-phosphate (14-methyl-hexadecanoyl, anteiso-C17) => 1,2-Dianteisoheptadecanoyl-sn-glycerol + phosphate | cytosol | 3.1.3.4 | - | -
anteisoheptadecanoyl-UDP-glucosyltransferase (monoglucosyl) | 1,2-Dianteisoheptadecanoyl-sn-glycerol + UDPglucose <=> H+ + Monoglucosyl-1,2 dianteisoheptadecanoylglycerol + UDP | cytosol | - | - | -
anteisoheptadecanoyl-UDP-glucosyltransferase (diglucosyl) | Monoglucosyl-1,2 dianteisoheptadecanoylglycerol + UDPglucose <=> Diglucosyl-1,2 dianteisoheptadecanoylglycerol + H+ + UDP | cytosol | - | - | -
anteisoheptadecanoyl-Diacylglycerol kinase | 1,2-Dianteisoheptadecanoyl-sn-glycerol + ATP => ADP + H+ + 1,2-dianteisoheptadecanoyl-sn-glycerol 3-phosphate (14-methyl-hexadecanoyl, anteiso-C17) | cytosol | 2.7.1.107 | WP_002534363.1 or WP_002516137.1 | -
isoheptadecanoyl-glycerol-3-phosphate O-acyltransferase | Glycerol 3-phosphate + fa11coa, Iso-C17:0 CoA Isoheptadecanoyl-CoA => 1-isoheptadecanoyl-sn-glycerol 3-phosphate (15-methyl-hexadecanoyl, iso-C17) + CoA | cytosol | 2.3.1.15 | - | -
isoheptadecanoyl-1-acylglycerol-3-phosphate O-acyltransferase | 1-isoheptadecanoyl-sn-glycerol 3-phosphate (15-methyl-hexadecanoyl, iso-C17) + fa11coa, Iso-C17:0 CoA Isoheptadecanoyl-CoA => CoA + 1,2-diisoheptadecanoyl-sn-glycerol 3-phosphate (15-methyl-hexadecanoyl, iso-C17) | cytosol | 2.3.1.51 | WP_002515343.1 or HMPREF9611_RS03940 or WP_002516511.1 or HMPREF9611_RS09700 or WP_002515236.1 or WP_002516470.1 or HMPREF9611_RS00955 | -
isoheptadecanoyl-phosphatidate cytidylyltransferase | CTP + H+ + 1,2-diisoheptadecanoyl-sn-glycerol 3-phosphate (15-methyl-hexadecanoyl, iso-C17) => CDP-1,2-diisoheptadecanoylglycerol (15-methyl-hexadecanoyl, iso-C17) + Diphosphate | cytosol | 2.7.7.41 | WP_002516978.1 or HMPREF9611_RS05250 | -
isoheptadecanoyl-CDPdiacylglycerolsn-glycerol-3-phosphate 3-phosphatidyltransferase | CDP-1,2-diisoheptadecanoylglycerol (15-methyl-hexadecanoyl, iso-C17) + Glycerol 3-phosphate => CMP + H+ + Phosphatidylglycerophosphate (15-methyl-hexadecanoyl, iso-C17) | cytosol | 2.7.8.5 | HMPREF9611_RS02670 or HMPREF9611_RS02305 or WP_002513638.1 or WP_002518986.1 or HMPREF9611_RS02300 or WP_002515483.1 | -
isoheptadecanoyl-Phosphatidylglycerophosphate phosphohydrolase | H2O + Phosphatidylglycerophosphate (15-methyl-hexadecanoyl, iso-C17) => Phosphatidylglycerol (15-methyl-hexadecanoyl, iso-C17) + phosphate | cytosol | 3.1.3.27 | - | -
isoheptadecanoyl-CDPdiacylglycerol-serine O-phosphatidyltransferase | CDP-1,2-diisoheptadecanoylglycerol (15-methyl-hexadecanoyl, iso-C17) + L-serine => CMP + H+ + Phosphatidylserine (15-methyl-hexadecanoyl, iso-C17) | cytosol | 2.7.8.8 | - | -
isoheptadecanoyl-phosphatidylserine decarboxylase | H+ + Phosphatidylserine (15-methyl-hexadecanoyl, iso-C17) => CO2 + Phosphatidylethanolamine (15-methyl-hexadecanoyl, iso-C17) | cytosol | 4.1.1.65 | - | -
isoheptadecanoyl-phosphatidic acid phosphatase | H2O + 1,2-diisoheptadecanoyl-sn-glycerol 3-phosphate (15-methyl-hexadecanoyl, iso-C17) => 1,2-Diisoheptadecanoyl-sn-glycerol + phosphate | cytosol | 3.1.3.4 | - | -
isoheptadecanoyl-Diacylglycerol kinase | 1,2-Diisoheptadecanoyl-sn-glycerol + ATP => ADP + H+ + 1,2-diisoheptadecanoyl-sn-glycerol 3-phosphate (15-methyl-hexadecanoyl, iso-C17) | cytosol | 2.7.1.107 | WP_002516137.1 or WP_002534363.1 | -
glycerol-3-phosphate cytidylyltransferase | CTP + Glycerol 3-phosphate + H+ => CDPglycerol + Diphosphate | cytosol | 2.7.7.39 | - | -
Glycerol-3-Phosphate Dehydrogenase (NAD) | Glycerol 3-phosphate + NAD+ <=> Dihydroxyacetone phosphate + H+ + NADH | cytosol | 1.1.1.94 | - | -
Alkaline Phosphatase | Dihydroxyacetone phosphate + H2O => glycerone + phosphate | cytosol | 3.1.3.1 | WP_002515873.1 or WP_002515940.1 or WP_002515785.1 or WP_002513310.1 | -
dihydroxyacetone kinase | ATP + glycerone => ADP + Dihydroxyacetone phosphate + H+ | cytosol | 2.7.1.29 | HMPREF9611_RS04420 | -
glycerol-3-phosphate dehydrogenase (ubiquinone-8) | Glycerol 3-phosphate + Ubiquinone-8 => Dihydroxyacetone phosphate + Ubiquinol-8 | cytosol | 1.1.99.5 | WP_002516474.1 | -
glycerol-3-phosphate dehydrogenase (menaquinone-8) | Glycerol 3-phosphate + Menaquinone 8 => Dihydroxyacetone phosphate + Menaquinol 8 | cytosol | 1.1.99.5 | (WP_002516442.1 or HMPREF9611_RS09755) and HMPREF9611_RS09760 | -
glycerol-3-phosphate dehydrogenase (demethylmenaquinone-8) | 2-Demethylmenaquinone 8 + Glycerol 3-phosphate => 2-Demethylmenaquinol 8 + Dihydroxyacetone phosphate | cytosol | 1.1.99.5 | (WP_002516442.1 or HMPREF9611_RS09755) and HMPREF9611_RS09760 | -
glycerol 3 phosphate dehydrogenase FAD irreversible | FAD + Glycerol 3-phosphate => Dihydroxyacetone phosphate + FADH2 | cytosol | - | (HMPREF9611_RS09755 or WP_002516442.1) or HMPREF9611_RS09760 or WP_002516474.1 | -
Phosphatidylglycerol synthase (n-C12:0) | CDP-1,2-didodecanoylglycerol + Glycerol 3-phosphate => CMP + H+ + Phosphatidylglycerophosphate (didodecanoyl, n-C12:0) | cytosol | 2.7.8.5 | HMPREF9611_RS02305 or HMPREF9611_RS02670 or WP_002513638.1 or WP_002518986.1 or WP_002515483.1 or HMPREF9611_RS02300 | -
Phosphatidylglycerol synthase (n-C14:1) | CDP-1,2-ditetradec-7-enoylglycerol + Glycerol 3-phosphate => CMP + H+ + Phosphatidylglycerophosphate (ditetradec-7-enoyl, n-C14:1) | cytosol | 2.7.8.5 | WP_002518986.1 or WP_002513638.1 or WP_002515483.1 or HMPREF9611_RS02300 or HMPREF9611_RS02305 or HMPREF9611_RS02670 | -
Phosphatidylglycerol synthase (n-C16:0) | CDP-1,2-dihexadecanoylglycerol + Glycerol 3-phosphate => CMP + H+ + Phosphatidylglycerophosphate (dihexadecanoyl, n-C16:0) | cytosol | 2.7.8.5 | HMPREF9611_RS02670 or HMPREF9611_RS02305 or HMPREF9611_RS02300 or WP_002518986.1 or WP_002513638.1 or WP_002515483.1 | -
Phosphatidylglycerol synthase (n-C16:1) | CDP-1,2-dihexadec-9-enoylglycerol + Glycerol 3-phosphate => CMP + H+ + Phosphatidylglycerophosphate (dihexadec-9-enoyl, n-C16:1) | cytosol | 2.7.8.5 | HMPREF9611_RS02670 or HMPREF9611_RS02305 or WP_002518986.1 or WP_002513638.1 or HMPREF9611_RS02300 or WP_002515483.1 | -
Phosphatidylglycerol synthase (n-C18:1) | CDP-1,2-dioctadec-11-enoylglycerol + Glycerol 3-phosphate => CMP + H+ + Phosphatidylglycerophosphate (dioctadec-11-enoyl, n-C18:1) | cytosol | 2.7.8.5 | HMPREF9611_RS02305 or HMPREF9611_RS02670 or WP_002513638.1 or WP_002518986.1 or HMPREF9611_RS02300 or WP_002515483.1 | -
anteisopentadecanoyl-CDPdiacylglycerolsn-glycerol-3-phosphate 3-phosphatidyltransferase | CDP-1,2-dianteisopentadecanoylglycerol (12-methyl-tetradecanoyl, anteiso-C15) + Glycerol 3-phosphate => CMP + H+ + Phosphatidylglycerophosphate (12-methyl-tetradecanoyl, anteiso-C15) | cytosol | 2.7.8.5 | WP_002515483.1 or WP_002518986.1 or WP_002513638.1 or HMPREF9611_RS02300 or HMPREF9611_RS02305 or HMPREF9611_RS02670 | -
isotetradecanoyl-CDPdiacylglycerolsn-glycerol-3-phosphate 3-phosphatidyltransferase | CDP-1,2-diisotetradecanoylglycerol (12-methyl-tridecanoyl, iso-C14) + Glycerol 3-phosphate => CMP + H+ + Phosphatidylglycerophosphate (12-methyltridecanoyl, iso-C14) | cytosol | 2.7.8.5 | WP_002518986.1 or WP_002515483.1 or WP_002513638.1 or HMPREF9611_RS02300 or HMPREF9611_RS02305 or HMPREF9611_RS02670 | -
isopentadecanoyl-CDPdiacylglycerolsn-glycerol-3-phosphate 3-phosphatidyltransferase | CDP-1,2-diisopentadecanoylglycerol (13-methyl-tetradecanoyl, iso-C15) + Glycerol 3-phosphate => CMP + H+ + Phosphatidylglycerophosphate (13-methyltetradecanoyl, iso-C15) | cytosol | 2.7.8.5 | WP_002518986.1 or WP_002513638.1 or WP_002515483.1 or HMPREF9611_RS02300 or HMPREF9611_RS02670 or HMPREF9611_RS02305 | -
isohexadecanoyl-CDPdiacylglycerolsn-glycerol-3-phosphate 3-phosphatidyltransferase | CDP-1,2-diisohexadecanoylglycerol (14-methyl-pentadecanoyl, iso-C16) + Glycerol 3-phosphate => CMP + H+ + Phosphatidylglycerophosphate (14-methylpentadecanoyl, iso-C16) | cytosol | 2.7.8.5 | HMPREF9611_RS02670 or HMPREF9611_RS02305 or WP_002518986.1 or HMPREF9611_RS02300 or WP_002513638.1 or WP_002515483.1 | -
Phosphatidylserine syntase (n-C18:0) | CDP-1,2-dioctadecanoylglycerol + L-serine => CMP + H+ + phosphatidylserine (dioctadecanoyl, n-C18:0) | cytosol | 2.7.8.8 | - | -
Phosphatidylserine decarboxylase (n-C18:0) | H+ + phosphatidylserine (dioctadecanoyl, n-C18:0) => CO2 + phosphatidylethanolamine (dioctadecanoyl, n-C18:0) | cytosol | 4.1.1.65 | - | -
palmitoyl-1-acylglycerol-3-phosphate O-acyltransferase | 1-hexadecanoyl-sn-glycerol 3-phosphate + Palmitoyl-CoA (n-C16:0CoA) => CoA + 1,2-dihexadecanoyl-sn-glycerol 3-phosphate | cytosol | 2.3.1.51 | WP_002515343.1 or HMPREF9611_RS03940 or WP_002516470.1 or WP_002516511.1 or WP_002515236.1 or HMPREF9611_RS09700 or HMPREF9611_RS00955 | -
CDP-diacylglycerol synthetase (n-C16:0) | CTP + H+ + 1,2-dihexadecanoyl-sn-glycerol 3-phosphate => CDP-1,2-dihexadecanoylglycerol + Diphosphate | cytosol | 2.7.7.41 | HMPREF9611_RS05250 or WP_002516978.1 | -
isotetradecanoyl-1-acylglycerol-3-phosphate O-acyltransferase | 1-isotetradecanoyl-sn-glycerol 3-phosphate (12-methyl-tridecanoyl, iso-C14) + fa1coa,Iso-C14:0 CoA Isotetradecanoyl-CoA => CoA + H+ + 1,2-diisotetradecanoyl-sn-glycerol 3-phosphate (12-methyl-tridecanoyl, iso-C14) | cytosol | 2.3.1.51 | WP_002515343.1 or HMPREF9611_RS03940 or WP_002516470.1 or WP_002516511.1 or WP_002515236.1 or HMPREF9611_RS09700 or HMPREF9611_RS00955 | -
isotetradecanoyl-phosphatidate cytidylyltransferase | CTP + H+ + 1,2-diisotetradecanoyl-sn-glycerol 3-phosphate (12-methyl-tridecanoyl, iso-C14) => CDP-1,2-diisotetradecanoylglycerol (12-methyl-tridecanoyl, iso-C14) + Diphosphate | cytosol | 2.7.7.41 | WP_002516978.1 or HMPREF9611_RS05250 | -
isopentadecanoyl-1-acylglycerol-3-phosphate O-acyltransferase | 1-isopentadecanoyl-sn-glycerol 3-phosphate (13-methyl-tetradecanoyl, iso-C15) + fa3coa,Iso-C15:0 CoA Isopentadecanoyl-CoA => CoA + H+ + 1,2-diisopentadecanoyl-sn-glycerol 3-phosphate (13-methyl-tetradecanoyl, iso-C15) | cytosol | 2.3.1.51 | HMPREF9611_RS03940 or WP_002515343.1 or HMPREF9611_RS00955 or WP_002516511.1 or HMPREF9611_RS09700 or WP_002515236.1 or WP_002516470.1 | -
isopentadecanoyl-phosphatidate cytidylyltransferase | CTP + H+ + 1,2-diisopentadecanoyl-sn-glycerol 3-phosphate (13-methyl-tetradecanoyl, iso-C15) => CDP-1,2-diisopentadecanoylglycerol (13-methyl-tetradecanoyl, iso-C15) + Diphosphate | cytosol | 2.7.7.41 | WP_002516978.1 or HMPREF9611_RS05250 | -
isohexadecanoyl-1-acylglycerol-3-phosphate O-acyltransferase | 1-isohexadecanoyl-sn-glycerol 3-phosphate (14-methyl-pentadecanoyl, iso-C16) + fa6coa,Iso-C16:0 CoA Isohexadecanoyl-CoA => CoA + H+ + 1,2-diisohexadecanoyl-sn-glycerol 3-phosphate (14-methyl-pentadecanoyl, iso-C16) | cytosol | 2.3.1.51 | HMPREF9611_RS00955 or WP_002516511.1 or HMPREF9611_RS09700 or WP_002515236.1 or WP_002516470.1 or HMPREF9611_RS03940 or WP_002515343.1 | -
isohexadecanoyl-phosphatidate cytidylyltransferase | CTP + H+ + 1,2-diisohexadecanoyl-sn-glycerol 3-phosphate (14-methyl-pentadecanoyl, iso-C16) => CDP-1,2-diisohexadecanoylglycerol (14-methyl-pentadecanoyl, iso-C16) + Diphosphate | cytosol | 2.7.7.41 | WP_002516978.1 or HMPREF9611_RS05250 | -
anteisopentadecanoyl-1-acylglycerol-3-phosphate O-acyltransferase | 1-anteisopentadecanoyl-sn-glycerol 3-phosphate (12-methyl-tetradecanoyl, anteiso-C15) + fa4coa,Anteiso-C15:0 CoA Anteisopentadecanoyl-CoA => CoA + H+ + 1,2-dianteisopentadecanoyl-sn-glycerol 3-phosphate (12-methyl-tetradecanoyl, anteiso-C15) | cytosol | 2.3.1.51 | WP_002515343.1 or HMPREF9611_RS03940 or WP_002516470.1 or HMPREF9611_RS09700 or WP_002516511.1 or WP_002515236.1 or HMPREF9611_RS00955 | -
anteisopentadecanoyl-phosphatidate cytidylyltransferase | CTP + H+ + 1,2-dianteisopentadecanoyl-sn-glycerol 3-phosphate (12-methyl-tetradecanoyl, anteiso-C15) => CDP-1,2-dianteisopentadecanoylglycerol (12-methyl-tetradecanoyl, anteiso-C15) + Diphosphate | cytosol | 2.7.7.41 | HMPREF9611_RS05250 or WP_002516978.1 | -
CDP-diacylglycerol synthetase (n-C12:0) | CTP + H+ + 1,2-didodecanoyl-sn-glycerol 3-phosphate => CDP-1,2-didodecanoylglycerol + Diphosphate | cytosol | 2.7.7.41 | HMPREF9611_RS05250 or WP_002516978.1 | -
1-tetradecanoyl-sn-glycerol 3-phosphate O-acyltransferase (n-C14:0) | 1-tetradecanoyl-sn-glycerol 3-phosphate + Myristoyl-ACP (n-C14:0ACP) => acyl carrier protein + 1,2-ditetradecanoyl-sn-glycerol 3-phosphate | cytosol | 2.3.1.51 | WP_002515343.1 or HMPREF9611_RS03940 or WP_002516470.1 or WP_002516511.1 or HMPREF9611_RS09700 or WP_002515236.1 or HMPREF9611_RS00955 | -
1-tetradec-7-enoyl-sn-glycerol 3-phosphate O-acyltransferase (n-C14:1) | 1-tetradec-7-enoyl-sn-glycerol 3-phosphate + cis-tetradec-7-enoyl-[acyl-carrier protein] (n-C14:1) => acyl carrier protein + 1,2-ditetradec-7-enoyl-sn-glycerol 3-phosphate | cytosol | 2.3.1.51 | WP_002515343.1 or HMPREF9611_RS03940 or WP_002516470.1 or HMPREF9611_RS09700 or WP_002516511.1 or WP_002515236.1 or HMPREF9611_RS00955 | -

Subsystem: Glycerophospholipid metabolism